Pathway: Alanine, aspartate and glutamate metabolism - Staphylococcus aureus CA-347 (MRSA)
KEGG pathway sauc00250
Organism: Staphylococcus aureus CA-347 (MRSA) (Prokaryotes > Bacteria > Bacilli > Staphylococcus)
Projected from a reference pathway through KEGG orthologs, so not all of it need apply to this organism.
Class: Metabolism > Amino acid metabolism

## Reactions
4-Aminobutanoate <=> Succinate semialdehyde. 4-Aminobutanoate + 2-Oxoglutarate <=> Succinate semialdehyde + L-Glutamate (R01648, EC 2.6.1.19). Catalysed by 4-aminobutyrate aminotransferase: CA347_2680.
L-Glutamate <=> Ammonia + 2-Oxoglutarate. L-Glutamate + NAD+ + H2O <=> 2-Oxoglutarate + Ammonia + NADH + H+ (R00243, EC 1.4.1.2). Catalysed by glutamate dehydrogenase: gluD (CA347_879).
L-Glutamate <=> Ammonia + 2-Oxoglutarate. L-Glutamate + NADP+ + H2O <=> 2-Oxoglutarate + Ammonia + NADPH + H+ (R00248, EC 1.4.1.13). Catalysed by glutamate synthase (NADPH) large chain: CA347_465; glutamate synthase (NADPH) small chain: gltD (CA347_466).
L-Glutamine + 2-Oxoglutarate => L-Glutamate. 2 L-Glutamate + NADP+ <=> L-Glutamine + 2-Oxoglutarate + NADPH + H+ (R00114, EC 1.4.1.13). Catalysed by glutamate synthase (NADPH) large chain: CA347_465; glutamate synthase (NADPH) small chain: gltD.
L-Glutamate => L-Glutamine. ATP + L-Glutamate + Ammonia <=> ADP + Orthophosphate + L-Glutamine (R00253, EC 6.3.1.2). Catalysed by glutamine synthetase: glnA (CA347_1226).
L-Glutamine => Ammonia + L-Glutamate. L-Glutamine + H2O <=> L-Glutamate + Ammonia (R00256, EC 3.5.1.2, 6.3.5.5). Catalysed by carbamoyl-phosphate synthase large subunit: carB (CA347_1118); carbamoyl-phosphate synthase small subunit: carA (CA347_1117); phosphoribosylformylglycinamidine synthase subunit PurQ / glutaminase: purQ (CA347_984).
L-Glutamine => Carbamoyl phosphate. 2 ATP + L-Glutamine + HCO3- + H2O <=> 2 ADP + Orthophosphate + L-Glutamate + Carbamoyl phosphate (R00575, EC 6.3.5.5). Catalysed by carbamoyl-phosphate synthase large subunit: carB; carbamoyl-phosphate synthase small subunit: carA.
2-Oxoglutaramate => 2-Oxoglutarate. 2-Oxoglutaramate + H2O <=> 2-Oxoglutarate + Ammonia (R00269, EC 3.5.1.3). Catalysed by omega-amidase: CA347_2106.
L-Glutamine => D-Glucosamine 6-phosphate. L-Glutamine + D-Fructose 6-phosphate <=> L-Glutamate + D-Glucosamine 6-phosphate (R00768, EC 2.6.1.16). Catalysed by glutamine---fructose-6-phosphate transaminase (isomerizing): glmS (CA347_2230).
L-Glutamine => 5-Phosphoribosylamine. 5-Phosphoribosylamine + Diphosphate + L-Glutamate <=> L-Glutamine + 5-Phospho-alpha-D-ribose 1-diphosphate + H2O (R01072, EC 2.4.2.14). Catalysed by amidophosphoribosyltransferase: purF (CA347_986).
(S)-1-Pyrroline-5-carboxylate <=> L-Glutamate. (S)-1-Pyrroline-5-carboxylate + NAD+ + 2 H2O <=> L-Glutamate + NADH + H+ (R00707, EC 1.2.1.88). Catalysed by 1-pyrroline-5-carboxylate dehydrogenase: CA347_2629.
(S)-1-Pyrroline-5-carboxylate <=> L-Glutamate. (S)-1-Pyrroline-5-carboxylate + NADP+ + 2 H2O <=> L-Glutamate + NADPH + H+ (R00708, EC 1.2.1.88). Catalysed by 1-pyrroline-5-carboxylate dehydrogenase: CA347_2629.
Pyruvate => L-Alanine. L-Alanine + NAD+ + H2O <=> Pyruvate + Ammonia + NADH + H+ (R00396, EC 1.4.1.1). Catalysed by alanine dehydrogenase: ald (CA347_1376), ald (CA347_1700).
2-Oxosuccinamate => Oxaloacetate. 2-Oxosuccinamate + H2O <=> Oxaloacetate + Ammonia (R00348, EC 3.5.1.3). Catalysed by omega-amidase: CA347_2106.
L-Asparagine => L-Aspartate. L-Asparagine + H2O <=> L-Aspartate + Ammonia (R00485, EC 3.5.1.1). Catalysed by L-asparaginase: CA347_1415.
L-Aspartate => N6-(1,2-Dicarboxyethyl)-AMP. GTP + IMP + L-Aspartate <=> GDP + Orthophosphate + N6-(1,2-Dicarboxyethyl)-AMP (R01135, EC 6.3.4.4). Catalysed by adenylosuccinate synthase: purA (CA347_17).
N6-(1,2-Dicarboxyethyl)-AMP => Fumarate. N6-(1,2-Dicarboxyethyl)-AMP <=> Fumarate + AMP (R01083, EC 4.3.2.2). Catalysed by adenylosuccinate lyase: purB (CA347_1996).
L-Aspartate => N-Carbamoyl-L-aspartate. Carbamoyl phosphate + L-Aspartate <=> Orthophosphate + N-Carbamoyl-L-aspartate (R01397, EC 2.1.3.2). Catalysed by aspartate carbamoyltransferase catalytic subunit: pyrB (CA347_1115).
L-Aspartate => N-(L-Arginino)succinate. ATP + L-Citrulline + L-Aspartate <=> AMP + Diphosphate + N-(L-Arginino)succinate (R01954, EC 6.3.4.5). Catalysed by argininosuccinate synthase: argG (CA347_882).
N-(L-Arginino)succinate => Fumarate. N-(L-Arginino)succinate <=> Fumarate + L-Arginine (R01086, EC 4.3.2.1). Catalysed by argininosuccinate lyase: argH (CA347_881).

## Compounds on the reference map, across all species
Ammonia; Pyruvate; L-Glutamate; 2-Oxoglutarate; Oxaloacetate; L-Alanine; Succinate; L-Aspartate; L-Glutamine; Fumarate; L-Asparagine; Citrate; Carbamoyl phosphate; Succinate semialdehyde; 4-Aminobutanoate; D-Glucosamine 6-phosphate; D-Aspartate; N-Carbamoyl-L-aspartate; 2-Oxoglutaramate; N-Acetyl-L-aspartate; 2-Oxosuccinamate; 5-Phosphoribosylamine; N-(L-Arginino)succinate; N6-(1,2-Dicarboxyethyl)-AMP; (S)-1-Pyrroline-5-carboxylate; N-Acetylaspartylglutamate; beta-Citryl-L-glutamate; N-Acetylaspartylglutamylglutamate

## Related pathways
Glycolysis / Gluconeogenesis; Citrate cycle (TCA cycle); Arginine biosynthesis; Purine metabolism; Pyrimidine metabolism; Glycine, serine and threonine metabolism; Monobactam biosynthesis; Lysine biosynthesis; Arginine and proline metabolism; Histidine metabolism; beta-Alanine metabolism; Cyanoamino acid metabolism; D-Amino acid metabolism; Glutathione metabolism; Amino sugar and nucleotide sugar metabolism; Pyruvate metabolism; Glyoxylate and dicarboxylate metabolism; Butanoate metabolism; C5-Branched dibasic acid metabolism; Nicotinate and nicotinamide metabolism; Pantothenate and CoA biosynthesis; Porphyrin metabolism; Nitrogen metabolism
